Cardiolipin Biosynthesis CL(i-13:0/14:0/15:0/16:0) (SMP0676191)

Organism: Rattus norvegicus
Category: Metabolite Pathway / Metabolic
Propagated by homology from SMP0231293

Summary:
Cardiolipin (CL) is an important component of the inner mitochondrial membrane where it constitutes about 20% of the total lipid composition. It is essential for the optimal function of numerous enzymes that are involved in mitochondrial energy metabolism (Wikipedia). Cardiolipin biosynthesis occurs mainly in the mitochondria, but there also exists an alternative synthesis route for CDP-diacylglycerol that takes place in the endoplasmic reticulum. This second route may supplement this pathway. All membrane-localized enzymes are coloured dark green in the image. First, dihydroxyacetone phosphate (or glycerone phosphate) from glycolysis is used by the cytosolic enzyme glycerol-3-phosphate dehydrogenase [NAD(+)] to synthesize sn-glycerol 3-phosphate. Second, the mitochondrial outer membrane enzyme glycerol-3-phosphate acyltransferase esterifies an acyl-group to the sn-1 position of sn-glycerol 3-phosphate to form 1-acyl-sn-glycerol 3-phosphate (lysophosphatidic acid or LPA). Third, the enzyme 1-acyl-sn-glycerol-3-phosphate acyltransferase converts LPA into phosphatidic acid (PA or 1,2-diacyl-sn-glycerol 3-phosphate) by esterifying an acyl-group to the sn-2 position of the glycerol backbone. PA is then transferred to the inner mitochondrial membrane to continue cardiolipin synthesis. Fourth, magnesium-dependent phosphatidate cytidylyltransferase catalyzes the conversion of PA into CDP-diacylglycerol. Fifth, CDP-diacylglycerol--glycerol-3-phosphate 3-phosphatidyltransferase synthesizes phosphatidylglycerophosphate (PGP). Sixth, phosphatidylglycerophosphatase and protein-tyrosine phosphatase dephosphorylates PGP to form phosphatidylglycerol (PG). Last, cardiolipin synthase catalyzes the synthesis of cardiolipin by transferring a phosphatidyl group from a second CDP-diacylglycerol to PG. It requires a divalent metal cation cofactor.

References:
PMID 15057822, PMID 22673903, PMID 15489334, PMID 15632090